# Chloroalkane and chloroalkene degradation - Phaeobacter sp. LSS9
KEGG pathway phq00625
Organism: Phaeobacter sp. LSS9 (Prokaryotes > Bacteria > Alphaproteobacteria > Phaeobacter)
The steps and any description are KEGG's general ones. This genome's genes are matched to them by orthology.
Class: Metabolism > Xenobiotics biodegradation and metabolism

Reactions
* Chloroacetaldehyde => Chloroacetic acid. Chloroacetaldehyde + NAD+ + H2O <=> Chloroacetic acid + NADH + H+ (R05286, EC 1.2.1.3). Catalysed by aldehyde dehydrogenase (NAD+): D1820_18655, D1820_17380, D1820_13460, D1820_11195, D1820_11300, D1820_17775.
* Chloroacetic acid => Glycolate. Chloroacetic acid + H2O <=> Glycolate + Hydrochloric acid (R05287, EC 3.8.1.2). Catalysed by 2-haloacid dehalogenase: D1820_13705, D1820_15165.
* trans-3-Chloro-2-propene-1-ol => trans-3-Chloroallyl aldehyde. trans-3-Chloro-2-propene-1-ol + NAD+ <=> trans-3-Chloroallyl aldehyde + NADH + H+ (R05233, EC 1.1.1.1). Catalysed by S-(hydroxymethyl)glutathione dehydrogenase / alcohol dehydrogenase: D1820_14105.
* trans-3-Chloroallyl aldehyde => trans-3-Chloroacrylic acid. trans-3-Chloroallyl aldehyde + H2O <=> trans-3-Chloroacrylic acid + 2 H+ (R05237, EC 1.2.1.3). Catalysed by aldehyde dehydrogenase (NAD+): D1820_18655, D1820_17380, D1820_13460, D1820_11195, D1820_11300, D1820_17775.
* cis-3-Chloro-2-propene-1-ol => cis-3-Chloroallyl aldehyde. cis-3-Chloro-2-propene-1-ol + NAD+ <=> cis-3-Chloroallyl aldehyde + NADH + H+ (R05234, EC 1.1.1.1). Catalysed by S-(hydroxymethyl)glutathione dehydrogenase / alcohol dehydrogenase: D1820_14105.
* cis-3-Chloroallyl aldehyde => cis-3-Chloroacrylic acid. cis-3-Chloroallyl aldehyde + H2O <=> cis-3-Chloroacrylic acid + 2 H+ (R05238, EC 1.2.1.3). Catalysed by aldehyde dehydrogenase (NAD+): D1820_18655, D1820_17380, D1820_13460, D1820_11195, D1820_11300, D1820_17775.
